One subsystem of blankName (saracardoso/Metabolic_Models), a genome-scale metabolic model of Homo sapiens: 17 reactions and 27 genes.

- ATP + glyceraldehyde -> ADP + GAP + H+ in the cytosol. MAR00454 (EC 2.7.1.28), no gene assigned. PMID 12125098. Closed in the default model.
- D-glucitol + NAD+ -> fructose + H+ + NADH in the cytosol. MAR04315 (EC 1.1.1.14), encoded by SORD. Closed in the default model.
- ATP + fructose -> ADP + fructose-6-phosphate + H+ in the cytosol. MAR04319 (EC 2.7.1.1), encoded by HKDC1 or HK1 or HK2 or HK3. PMID 16906315, 7061426, 7150652, 8717435. Closed in the default model.
- ATP + fructose-6-phosphate -> ADP + fructose-2,6-bisphosphate + H+ in the cytosol. MAR04297 (EC 2.7.1.105), encoded by PFKFB4 or PFKFB2 or PFKFB1 or PFKFB3. PMID 7506254, 7688733. Closed in the default model.
- fructose-2,6-bisphosphate + H2O -> fructose-6-phosphate + Pi in the cytosol. MAR04706 (EC 3.1.3.46, 3.1.3.11), encoded by TIGAR or DLX4 or PFKFB4 or PFKFB2 or PFKFB1 or PFKFB3. PMID 11245921, 12379646, 15170386, 15581487, 16316985, 2837207. Closed in the default model.
- fructose-6-phosphate <-> mannose-6-phosphate in the cytosol. MAR04383 (EC 5.3.1.8), encoded by MPI. PMID 10571009, 12231825, 15033941, 2085314, 7702210, 8381960.
- mannose-6-phosphate -> mannose-1-phosphate in the cytosol. MAR04385 (EC 5.4.2.8), encoded by POLR3H or PMM1 or PMM2. PMID 10593562, 12889654, 15361947.
- GDP + H+ + mannose-1-phosphate -> GDP-mannose + Pi in the cytosol. MAR04386 (EC 2.7.7.22, 2.7.7.13), encoded by GMPPA or RNF123 or GMPPB or AMIGO3. PMID 13876695.
- GDP-mannose -> GDP-4-dehydro-6-deoxy-D-mannose + H2O in the cytosol. MAR04399 (EC 4.2.1.47), encoded by GMDS. PMID 9893952. Closed in the default model.
- GDP-4-dehydro-6-deoxy-D-mannose + H+ + NADH -> GDP-L-fucose + NAD+ in the cytosol. MAR04400 (EC 1.1.1.271), encoded by GFUS. PMID 10410995, 2428310, 9603974. Closed in the default model.
- GDP-L-fucose + PPi <-> GTP + H+ + L-fucose-1-phosphate in the cytosol. MAR04401 (EC 2.7.7.30), encoded by TNNI3K or FPGT or FPGT-TNNI3K. PMID 5646162, 6251080.
- 6-deoxy-L-galactose + ATP <-> ADP + H+ + L-fucose-1-phosphate in the cytosol. MAR04402 (EC 2.7.1.52), encoded by FCSK. PMID 12056818, 12413479.
- GDP-4-dehydro-6-deoxy-D-mannose + H+ + NADPH -> GDP-L-fucose + NADP+ in the cytosol. MAR08768 (EC 1.1.1.271), encoded by GFUS. Closed in the default model.
- GTP + H+ + mannose-1-phosphate -> GDP-mannose + PPi in the cytosol. MAR04387 (EC 2.7.7.13), encoded by GMPPA or GMPPB or AMIGO3. PMID 10025667, 8549746, 9451026. Closed in the default model.
- D-glucitol + NADP+ <-> glucose + H+ + NADPH in the cytosol. MAR04316 (EC 1.1.1.21), encoded by AKR1B1 or AKR1B10.
- ATP + mannose -> ADP + H+ + mannose-6-phosphate in the cytosol. MAR04490 (EC 2.7.1.1), encoded by HKDC1 or HK1 or HK2 or HK3. PMID 16906315, 7061426, 7150652, 8717435.
- D-glucitol + NAD+ -> glucose + H+ + NADH in the cytosol. Aldehyde Reductase (EC 1.1.1.21), no gene assigned. PMID 9537432. Closed in the default model.

Subsystem: Fructose and mannose metabolism